Cardiolipin Biosynthesis CL(11:0/a-13:0/i-19:0/a-21:0) (SMP0186065)

Organism: Homo sapiens
Category: Metabolite Pathway / Metabolic

Description
Cardiolipin (CL) is an important component of the inner mitochondrial membrane where it constitutes about 20% of the total lipid composition. It is essential for the optimal function of numerous enzymes that are involved in mitochondrial energy metabolism (Wikipedia). Cardiolipin biosynthesis occurs mainly in the mitochondria, but there also exists an alternative synthesis route for CDP-diacylglycerol that takes place in the endoplasmic reticulum. This second route may supplement this pathway. All membrane-localized enzymes are coloured dark green in the image. First, dihydroxyacetone phosphate (or glycerone phosphate) from glycolysis is used by the cytosolic enzyme glycerol-3-phosphate dehydrogenase [NAD(+)] to synthesize sn-glycerol 3-phosphate. Second, the mitochondrial outer membrane enzyme glycerol-3-phosphate acyltransferase esterifies an acyl-group to the sn-1 position of sn-glycerol 3-phosphate to form 1-acyl-sn-glycerol 3-phosphate (lysophosphatidic acid or LPA). Third, the enzyme 1-acyl-sn-glycerol-3-phosphate acyltransferase converts LPA into phosphatidic acid (PA or 1,2-diacyl-sn-glycerol 3-phosphate) by esterifying an acyl-group to the sn-2 position of the glycerol backbone. PA is then transferred to the inner mitochondrial membrane to continue cardiolipin synthesis. Fourth, magnesium-dependent phosphatidate cytidylyltransferase catalyzes the conversion of PA into CDP-diacylglycerol. Fifth, CDP-diacylglycerol--glycerol-3-phosphate 3-phosphatidyltransferase synthesizes phosphatidylglycerophosphate (PGP). Sixth, phosphatidylglycerophosphatase and protein-tyrosine phosphatase dephosphorylates PGP to form phosphatidylglycerol (PG). Last, cardiolipin synthase catalyzes the synthesis of cardiolipin by transferring a phosphatidyl group from a second CDP-diacylglycerol to PG. It requires a divalent metal cation cofactor.

Proteins
Glycerol-3-phosphate dehydrogenase [NAD(+)], cytoplasmic (GPD1, P21695); 1-Acyl-sn-glycerol-3-phosphate acyltransferase epsilon (AGPAT5, Q9NUQ2); Phosphatidate cytidylyltransferase 2 (CDS2, O95674); CDP-diacylglycerol--glycerol-3-phosphate 3-phosphatidyltransferase, mitochondrial (PGS1, Q32NB8); Phosphatidylglycerophosphatase and protein-tyrosine phosphatase 1 (PTPMT1, Q8WUK0); Cardiolipin synthase (CRLS1, Q9UJA2); Glycerol-3-phosphate acyltransferase

Genes in the diagram
GPAM

Metabolites
Anteisotridecanoyl-CoA; CDP-DG(i-19:0/a-21:0); Coenzyme A; Cytidine monophosphate; Cytidine triphosphate; Dihydroxyacetone phosphate; Glycerol 3-phosphate; Hydrogen Ion; NAD; NADH; PG(16:0/16:0); Phosphate; Pyrophosphate; Undecanoyl-CoA; Water

Reactions among these elements
1. Dihydroxyacetone phosphate + NADH => Glycerol 3-phosphate + NAD; enzyme: Glycerol-3-phosphate dehydrogenase [NAD(+)], cytoplasmic (GPD1)

References
PMID 16678169, PMID 21173190, PMID 22409430, PMID 18238778, PMID 24549054, PMID 7772607, PMID 14702039, PMID 17974005